Inositol phosphate metabolism in Gardnerella vaginalis JCP8481A
Subsystem of 1261069.4 (emmamglass/Gardnerella_Pangenome), a genome-scale metabolic model of Gardnerella vaginalis JCP8481A. It holds 3 reactions and 1 gene.
The model file names no subsystems; reactions are grouped by the subsystem or pathway that their identifiers have in BiGG, VMH, KEGG or MetaCyc, so a group may be only a fragment of its pathway.
Identifiers like gva:HMPREF0424_0896 are KEGG genes, often of other species, which seem to stand in for this genome's matching genes.

- Inositol 1-phosphate + H2O => L-Inositol + Phosphate in the cytosol. 1D-myo-Inositol 1-phosphate phosphohydrolase (EC 3.1.3.25), encoded by gva:HMPREF0424_0896.
- L-Inositol + CDP-diacylglycerol <=> 1-Phosphatidyl-myo-inositol + CMP + H+ in the cytosol. CDPdiacylglycerol:myo-inositol 3-phosphatidyltransferase (EC 2.7.8.11), no gene assigned.
- Inositol 4-phosphate + H2O => Phosphate + L-Inositol in the cytosol. 1D-myo-Inositol 4-phosphate phosphohydrolase (EC 3.1.3.25), encoded by gva:HMPREF0424_0896.